Cardiolipin Biosynthesis CL(14:0/14:0/16:1(11Z)/24:0) (SMP0007325, PW008183)

Organism: Saccharomyces cerevisiae
Category: Metabolite Pathway / Metabolic

Summary:
The biosynthesis of cardiolipin (CL) begins in the endoplasmic reticulum. Glycerone phosphate interacts with an NADPH resulting in the release of NADP and glycerol 3-phosphate. Glycerol 3-phosphate reacts with glycerol-3-phosphate O-acyltransferase resulting in the release of 1-acyl-sn-glycerol 3-phosphate (lysophosphatidic acid or LysoPA). The resulting compound reacts with an acyl-CoA via lysophosphatidate acyltransferase, resulting in the release of a phosphatidic acid (PA or 1,2-diacyl-sn-glycerol 3-phosphate). Phosphatidic acid is transported to the mitochondrial outer membrane. Once in, it gets transported into the mitochondrial inner membrane. The phosphatidic acid reacts with cytidine triphosphate through a phosphatidate cytidyltransferase resulting in the release of a CDP-diacylglycerol (CDP-DG). The resulting compound reacts with a glycerol 3-phosphate through a CDP-diacylglycerol-glycerol-3-phosphate 3-phosphatidyltransferase resulting in the release of cytidine monophosphate and phosphatidylglycerophosphate (PGP). PGP reacts with phosphatidylglycerophosphatase GEP4 resulting in the release of phosphatidylglycerol (PG). PG reacts with a CDP-DG through a cardiolipin synthase resulting in the release of CL and cytidine monophosphate. Cardiolipin remodelling begins with the removal of an acyl chain to form 1-monolysocardiolipin (1-MLCL) via the lipase Cld1p. This is followed by the enzyme Taz1p transferring an acyl chain from a phospholipid (e.g. phosphatidylcholine) to reform cardiolipin.

Proteins:
Glycerol-3-phosphate O-acyltransferase 2 (GPT2, P36148); Glycerol-3-phosphate O-acyltransferase 1 (SCT1, P32784); acyl-CoA:lyso-phospholipid acyltransferase (ALE1, Q08548); Probable 1-acyl-sn-glycerol-3-phosphate acyltransferase (SLC1, P33333); Lipase 4 (TGL4, P36165); Lysophosphatidic acid:oleoyl-CoA acyltransferase 1 (LOA1, Q06508); Lipase 5 (TGL5, Q12043); CDP-diacylglycerol--glycerol-3-phosphate 3-phosphatidyltransferase (PGS1, P25578); Phosphatidate cytidylyltransferase, mitochondrial (TAM41, P53230); Phosphatidylglycerophosphatase GEP4, mitochondrial (GEP4, P38812); Protein UPS1, mitochondrial (UPS1, Q05776); Mitochondrial distribution and morphology protein 34 (MDM34, P53083); Phosphatidate cytidylyltransferase (CDS1, P38221); Mitochondrial distribution and morphology protein 35 (MDM35, O60200); Maintenance of mitochondrial morphology protein 1 (MMM1, P41800); Mitochondrial distribution and morphology protein 10 (MDM10, P18409); Mitochondrial distribution and morphology protein 12 (MDM12, Q92328); Cardiolipin synthase (CMP-forming) (CRD1, Q07560); lipase Cldp1 (CENPK1137D_3078, N1P9W4); transacylase Taz1p (CENPK1137D_1833, N1NWI7)

Metabolites:
(2E)-Hexadecenoyl-CoA; 1-MLCL(0:0/16:0/16:0/16:0); 1-palmitoylglycerol 3-phosphate; 2-MLCL(16:0/16:0/16:0/0:0); CDP-DG(14:0/14:0); CDP-DG(16:1(11Z)/24:0); CL(14:0/14:0/16:1(11Z)/24:0); Coenzyme A; Cytidine monophosphate; Cytidine triphosphate; Glycerol 3-phosphate; Glycerone phosphate; Hydrogen Ion; NADP; NADPH; PA(14:0/14:0); PG(14:0/14:0); PGP(14:0/14:0); Palmityl-CoA; Phosphate; Pyrophosphate; Water

Reactions:
1. Hydrogen Ion + Glycerone phosphate + NADPH => NADP + Glycerol 3-phosphate
2. (2E)-Hexadecenoyl-CoA + Glycerol 3-phosphate => Coenzyme A + 1-palmitoylglycerol 3-phosphate; catalysed by Glycerol-3-phosphate O-acyltransferase (GPT2, SCT1)
3. Palmityl-CoA + 1-palmitoylglycerol 3-phosphate => Coenzyme A + PA(14:0/14:0); catalysed by oleoyl-CoA: lysophosphatidate acyltransferase (LOA1, ALE1, TGL4, SLC1, TGL5)
4. Transport: PA(14:0/14:0) [Mitochondrial Outer Membrane] => PA(14:0/14:0) [Inner Membrane]; transporter: Ups1/Mdm35p heterodimer (UPS1, MDM35)
5. Transport: PA(14:0/14:0) [Endoplasmic Reticulum] => PA(14:0/14:0) [Mitochondrial Outer Membrane]; transporter: ERMES COMPLEX (MMM1, MDM12, MDM10, MDM34)
6. PA(14:0/14:0) + Cytidine triphosphate + Hydrogen Ion => CDP-DG(14:0/14:0) + Pyrophosphate; catalysed by Phosphatidate cytidylyltransferase (CDS1, TAM41); EC 2.7.7.41
7. CDP-DG(14:0/14:0) + Glycerol 3-phosphate => Cytidine monophosphate + Hydrogen Ion + PGP(14:0/14:0); catalysed by CDP-diacylglycerol--glycerol-3-phosphate 3-phosphatidyltransferase (PGS1); EC 2.7.8.5
8. Water + PGP(14:0/14:0) => PG(14:0/14:0) + Phosphate; catalysed by Phosphatidylglycerophosphatase GEP4, mitochondrial (GEP4); EC 3.1.3.27
9. CDP-DG(16:1(11Z)/24:0) + PG(14:0/14:0) => Cytidine monophosphate + CL(14:0/14:0/16:1(11Z)/24:0) + Hydrogen Ion; catalysed by Cardiolipin synthase (CMP-forming) (CRD1); EC 2.7.8.41
10. CL(14:0/14:0/16:1(11Z)/24:0) => CL(14:0/14:0/16:1(11Z)/24:0) (the change is not specified)
11. CL(14:0/14:0/16:1(11Z)/24:0) => 1-MLCL(0:0/16:0/16:0/16:0); catalysed by lipase Cldp1 (CENPK1137D_3078)
12. 1-MLCL(0:0/16:0/16:0/16:0) => 2-MLCL(16:0/16:0/16:0/0:0)
13. 2-MLCL(16:0/16:0/16:0/0:0) => 2-MLCL(16:0/16:0/16:0/0:0) (the change is not specified)
14. 2-MLCL(16:0/16:0/16:0/0:0) => CL(14:0/14:0/16:1(11Z)/24:0); catalysed by transacylase Taz1p (CENPK1137D_1833)

References:
PMID 8196651, PMID 7961476, PMID 15210723, PMID 7476212, PMID 8789261, PMID 9169874, PMID 11544256, PMID 8196765, PMID 24374639, PMID 7608137, PMID 1332308, PMID 8972579, PMID 8203164